One subsystem of 1929999.0 (lanl/friendlyNets), a genome-scale metabolic model of Bacteroides sp. Phil13: 12 reactions and 10 genes.
The model file names no subsystems; reactions are grouped by the subsystem or pathway that their identifiers have in BiGG, VMH, KEGG or MetaCyc, so a group may be only a fragment of its pathway.

- 2-Oxoglutarate + L-Tyrosine <=> L-Glutamate + p-hydroxyphenylpyruvate in the cytosol. L-Tyrosine:2-oxoglutarate aminotransferase (EC 2.6.1.1, 2.6.1.5, 2.6.1.57), encoded by WP_122142731.1 or WP_122142731.1 or WP_122142273.1 or WP_122142731.1 or WP_005823072.1 or WP_005780328.1.
- Chorismate <=> Isochorismate in the cytosol. Chorismate hydroxymutase (EC 5.4.4.2, 5.4.99.6), encoded by WP_122143016.1 or WP_122143016.1.
- 2-Oxoglutarate + H+ + Isochorismate => 2-Succinyl-5-enolpyruvyl-6-hydroxy-3-cyclohexene-1-carboxylate + CO2 in the cytosol. 2-succinyl-5-enolpyruvyl-6-hydroxy-3-cyclohexene-1-carboxylate synthase (EC 2.2.1.9), encoded by WP_122143017.1.
- 2-Succinyl-5-enolpyruvyl-6-hydroxy-3-cyclohexene-1-carboxylate => Pyruvate + SHCHC in the cytosol. 2-succinyl-6-hydroxy-2,4-cyclohexadiene-1-carboxylate synthase (EC 4.2.99.20), no gene assigned.
- SHCHC => H2O + Succinylbenzoate in the cytosol. (1R,6R)-6-hydroxy-2-succinylcyclohexa-2,4-diene-1-carboxylate hydrolyase (2-succinylbenzoate-forming) (EC 4.2.1.113), encoded by WP_122143067.1.
- Succinylbenzoate + ATP + CoA => PPi + AMP + H+ + Succinylbenzoyl-CoA in the cytosol. O-Succinylbenzoate:CoA ligase (AMP-forming) (EC 6.2.1.26), encoded by WP_122143019.1.
- H+ + Succinylbenzoyl-CoA => 1,4-Dihydroxy-2-naphthoyl-CoA + H2O in the cytosol. 4-(2-carboxyphenyl)-4-oxobutanoyl-CoA dehydratase (cyclizing) (EC 4.1.3.36), encoded by WP_005776026.1.
- Chorismate => 4-Hydroxybenzoate + Pyruvate in the cytosol. chorismate pyruvate-lyase (4-hydroxybenzoate-forming) (EC 4.1.3.40), no gene assigned.
- 4-Hydroxybenzoate + Farnesylfarnesylgeraniol => 3-Octaprenyl-4-hydroxybenzoate + PPi + H+ in the cytosol. all-trans-octaprenyl-diphosphate:4-hydroxybenzoate 3-octaprenyltransferase (EC 2.5.1.-, 2.5.1.39), no gene assigned.
- 2-Octaprenyl-6-methoxyphenol + NADPH + O2 => H2O + NADP + H+ + 2-Octaprenyl-6-methoxy-1,4-benzoquinone in the cytosol. rxn03396 (EC 1.14.13.-), no gene assigned.
- 2-Octaprenyl-6-methoxy-1,4-benzoquinone + S-Adenosyl-L-methionine => 2-Octaprenyl-3-methyl-6-methoxy-1,4-benzoquinone + S-Adenosyl-homocysteine + H+ in the cytosol. rxn03397_c0 (EC 2.1.1.201), encoded by WP_122141658.1.
- NADPH + O2 + H+ + 2-Octaprenyl-3-methyl-6-methoxy-1,4-benzoquinone => 2-Octaprenyl-3-methyl-5-hydroxy-6-methoxy-1,4-benzoquinone + H2O + NADP in the cytosol. 2-Octaprenyl-3-methyl-6-methoxy-1,4-benzoquinone ,NADPH2:oxygen oxidoreductase (EC 1.14.13.-), no gene assigned.

Genes: WP_122141658.1, WP_122142731.1, WP_122142273.1, WP_005823072.1, WP_005780328.1, WP_122143017.1, WP_005776026.1, WP_122143019.1, WP_122143016.1, WP_122143067.1

Subsystem: Ubiquinone and other terpenoid-quinone biosynthesis